Pathway: Carbon metabolism - Vagococcus intermedius
KEGG pathway vie01200
Organism: Vagococcus intermedius (Prokaryotes > Bacteria > Bacilli > Vagococcus)
Genes are placed on KEGG's reference pathway by orthology. The organism may not use every step.
Class: Pathway map

Carbon metabolism is the most basic aspect of life. This map presents an overall view of central carbon metabolism, where the number of carbons is shown for each compound denoted by a circle, excluding a cofactor (CoA, CoM, THF, or THMPT) that is replaced by an asterisk. The map contains carbon utilization pathways of glycolysis (map00010), pentose phosphate pathway (map00030), and citrate cycle (map00020), and six known carbon fixation pathways (map00710 and map00720) as well as some pathways of methane metabolism (map00680). The six carbon fixation pathways are: (1) reductive pentose phosphate cycle (Calvin cycle) in plants and cyanobacteria that perform oxygenic photosynthesis, (2) reductive citrate cycle in photosynthetic green sulfur bacteria and some chemolithoautotrophs, (3) 3-hydroxypropionate bi-cycle in photosynthetic green nonsulfur bacteria, two variants of 4-hydroxybutyrate pathways in Crenarchaeota called (4) hydroxypropionate-hydroxybutyrate cycle and (5) dicarboxylate-hydroxybutyrate cycle, and (6) reductive acetyl-CoA pathway in methanogenic bacteria.

[Pentose phosphate pathway (Pentose phosphate cycle) (module M00004, complete in this genome)]
(1) beta-D-Glucose 6-phosphate => D-Glucono-1,5-lactone 6-phosphate. beta-D-Glucose 6-phosphate + NADP+ <=> D-Glucono-1,5-lactone 6-phosphate + NADPH + H+ (R02736, EC 1.1.1.363, 1.1.1.49). Catalysed by glucose-6-phosphate 1-dehydrogenase: zwf (OL234_02850). Alternatively: beta-D-Glucose 6-phosphate + NAD+ <=> D-Glucono-1,5-lactone 6-phosphate + NADH + H+ (R10907, EC 1.1.1.363). Catalysed by glucose-6-phosphate 1-dehydrogenase: zwf.
(2) D-Glucono-1,5-lactone 6-phosphate => 6-Phospho-D-gluconate. D-Glucono-1,5-lactone 6-phosphate + H2O <=> 6-Phospho-D-gluconate (R02035, EC 3.1.1.31). Catalysed by 6-phosphogluconolactonase: OL234_07860.
(3) 6-Phospho-D-gluconate => D-Ribulose 5-phosphate. 6-Phospho-D-gluconate + NADP+ <=> D-Ribulose 5-phosphate + CO2 + NADPH + H+ (R01528, EC 1.1.1.44). Catalysed by 6-phosphogluconate dehydrogenase: gndA (OL234_06800), gnd (OL234_07545). Alternatively: 6-Phospho-D-gluconate + NAD+ <=> D-Ribulose 5-phosphate + CO2 + NADH + H+ (R10221, EC 1.1.1.343). Catalysed by 6-phosphogluconate dehydrogenase: gndA, gnd.
(4) D-Ribulose 5-phosphate <=> D-Xylulose 5-phosphate (R01529, EC 5.1.3.1). Catalysed by ribulose-phosphate 3-epimerase: rpe (OL234_09415).
(5) From the product of step 3: D-Ribulose 5-phosphate <=> D-Ribose 5-phosphate. D-Ribose 5-phosphate <=> D-Ribulose 5-phosphate (R01056, EC 5.3.1.6). Catalysed by ribose 5-phosphate isomerase A: rpiA (OL234_00185).
(6) D-Ribose 5-phosphate + D-Xylulose 5-phosphate <=> Sedoheptulose 7-phosphate + D-Glyceraldehyde 3-phosphate. Sedoheptulose 7-phosphate + D-Glyceraldehyde 3-phosphate <=> D-Ribose 5-phosphate + D-Xylulose 5-phosphate (R01641, EC 2.2.1.1). Catalysed by transketolase: tkt (OL234_04285), tkt (OL234_08900).
(7) Sedoheptulose 7-phosphate + D-Glyceraldehyde 3-phosphate <=> D-Erythrose 4-phosphate + D-Fructose 6-phosphate (R08575, EC 2.2.1.2). Catalysed by transaldolase: OL234_03670.
(8) D-Erythrose 4-phosphate + D-Xylulose 5-phosphate <=> D-Fructose 6-phosphate + D-Glyceraldehyde 3-phosphate. D-Fructose 6-phosphate + D-Glyceraldehyde 3-phosphate <=> D-Erythrose 4-phosphate + D-Xylulose 5-phosphate (R01067, EC 2.2.1.1). Catalysed by transketolase: tkt.
(9) D-Fructose 6-phosphate <=> alpha-D-Glucose 6-phosphate. alpha-D-Glucose 6-phosphate <=> D-Fructose 6-phosphate (R13199, EC 5.3.1.9). Catalysed by glucose-6-phosphate isomerase: OL234_08455.
(10) alpha-D-Glucose 6-phosphate <=> beta-D-Glucose 6-phosphate (R02739, EC 5.3.1.9). Catalysed by glucose-6-phosphate isomerase: OL234_08455.

[Glycolysis (Embden-Meyerhof pathway), glucose => pyruvate (module M00001, complete in this genome)]
(1) alpha-D-Glucose => alpha-D-Glucose 6-phosphate. ATP + alpha-D-Glucose <=> ADP + alpha-D-Glucose 6-phosphate (R01786, EC 2.7.1.2). Catalysed by glucokinase: OL234_08350.
(2) alpha-D-Glucose 6-phosphate <=> D-Fructose 6-phosphate. Reaction R13199 (OL234_08455), as in step 9 of module M00004.
(3) D-Fructose 6-phosphate => D-Fructose 1,6-bisphosphate. ATP + D-Fructose 6-phosphate <=> ADP + D-Fructose 1,6-bisphosphate (R00756, EC 2.7.1.11). Catalysed by 6-phosphofructokinase 1: pfkA (OL234_04520).
(4) D-Fructose 1,6-bisphosphate <=> Glycerone phosphate + D-Glyceraldehyde 3-phosphate (R01068, EC 4.1.2.13). Catalysed by fructose-bisphosphate aldolase, class I: OL234_05660; fructose-bisphosphate aldolase, class II: OL234_07875.
(5) Glycerone phosphate <=> D-Glyceraldehyde 3-phosphate. D-Glyceraldehyde 3-phosphate <=> Glycerone phosphate (R01015, EC 5.3.1.1). Catalysed by triosephosphate isomerase (TIM): tpiA (OL234_03995).
(6) D-Glyceraldehyde 3-phosphate <=> 3-Phospho-D-glyceroyl phosphate. D-Glyceraldehyde 3-phosphate + Orthophosphate + NAD+ <=> 3-Phospho-D-glyceroyl phosphate + NADH + H+ (R01061, EC 1.2.1.12). Catalysed by glyceraldehyde 3-phosphate dehydrogenase (phosphorylating): gap (OL234_03985).
(7) 3-Phospho-D-glyceroyl phosphate <=> 3-Phospho-D-glycerate. ATP + 3-Phospho-D-glycerate <=> ADP + 3-Phospho-D-glyceroyl phosphate (R01512, EC 2.7.2.3). Catalysed by phosphoglycerate kinase: OL234_03990.
(8) 3-Phospho-D-glycerate <=> 2-Phospho-D-glycerate. 2-Phospho-D-glycerate <=> 3-Phospho-D-glycerate (R01518, EC 5.4.2.11, 5.4.2.12). Catalysed by 2,3-bisphosphoglycerate-dependent phosphoglycerate mutase: gpmA (OL234_00175); 2,3-bisphosphoglycerate-independent phosphoglycerate mutase: gpmI (OL234_04000); 2,3-bisphosphoglycerate-dependent phosphoglycerate mutase: OL234_05585.
(9) 2-Phospho-D-glycerate <=> Phosphoenolpyruvate. 2-Phospho-D-glycerate <=> Phosphoenolpyruvate + H2O (R00658, EC 4.2.1.11). Catalysed by enolase 1/2/3: eno (OL234_04005).
(10) Phosphoenolpyruvate => Pyruvate. ATP + Pyruvate <=> ADP + Phosphoenolpyruvate (R00200, EC 2.7.1.40). Catalysed by pyruvate kinase: pyk (OL234_04525).

[Glycine cleavage system (module M00621, complete in this genome)]
(1) Glycine + Lipoylprotein <=> [Protein]-S8-aminomethyldihydrolipoyllysine + CO2 (R03425, EC 1.4.4.2). Catalysed by glycine cleavage system P protein (glycine dehydrogenase) subunit 1: gcvPA (OL234_06730); glycine cleavage system P protein (glycine dehydrogenase) subunit 2: gcvPB (OL234_06725).
(2) [Protein]-S8-aminomethyldihydrolipoyllysine + Tetrahydrofolate <=> Dihydrolipoylprotein + 5,10-Methylenetetrahydrofolate + Ammonia (R04125, EC 2.1.2.10). Catalysed by glycine cleavage system T protein (aminomethyltransferase): gcvT (OL234_06740).
(3) Dihydrolipoylprotein => Lipoylprotein. Dihydrolipoylprotein + NAD+ <=> Lipoylprotein + NADH + H+ (R03815, EC 1.8.1.4). Catalysed by dihydrolipoyl dehydrogenase: lpdA (OL234_02170), lpdA (OL234_03065).
(4) From the substrate of step 2: Glycine + Tetrahydrofolate => Ammonia + 5,10-Methylenetetrahydrofolate. Glycine + Tetrahydrofolate + NAD+ <=> 5,10-Methylenetetrahydrofolate + Ammonia + CO2 + NADH + H+ (R01221, EC 1.4.1.27). Catalysed by glycine cleavage system P protein (glycine dehydrogenase) subunit 1: gcvPA; glycine cleavage system P protein (glycine dehydrogenase) subunit 2: gcvPB; dihydrolipoyl dehydrogenase: lpdA; glycine cleavage system T protein (aminomethyltransferase): gcvT; glycine cleavage system H protein: gcvH (OL234_06735), OL234_08240.

[Phosphate acetyltransferase-acetate kinase pathway, acetyl-CoA => acetate (module M00579, complete in this genome)]
(1) Acetyl-CoA <=> Acetyl phosphate. Acetyl-CoA + Orthophosphate <=> CoA + Acetyl phosphate (R00230, EC 2.3.1.8). Catalysed by phosphate acetyltransferase: pta (OL234_10175).
(2) Acetyl phosphate <=> Acetate. ATP + Acetate <=> ADP + Acetyl phosphate (R00315, EC 2.7.2.1). Catalysed by acetate kinase: OL234_09695.

[Semi-phosphorylative Entner-Doudoroff pathway, gluconate => glycerate-3P (module M00308, partly present)]
(1) D-Gluconic acid => 2-Dehydro-3-deoxy-D-gluconate. Reaction R01538. No gene is listed for this step.
(2) 2-Dehydro-3-deoxy-D-gluconate => 2-Dehydro-3-deoxy-6-phospho-D-gluconate. ATP + 2-Dehydro-3-deoxy-D-gluconate <=> ADP + 2-Dehydro-3-deoxy-6-phospho-D-gluconate (R01541, EC 2.7.1.45). Catalysed by 2-dehydro-3-deoxygluconokinase: OL234_07655.
(3) 2-Dehydro-3-deoxy-6-phospho-D-gluconate <=> D-Glyceraldehyde 3-phosphate + Pyruvate (R05605, EC 4.1.2.14). Catalysed by 2-dehydro-3-deoxyphosphogluconate aldolase / (4S)-4-hydroxy-2-oxoglutarate aldolase: OL234_09055.
(4) D-Glyceraldehyde 3-phosphate <=> 3-Phospho-D-glyceroyl phosphate. Reaction R01061 (gap), as in step 6 of module M00001.
(5) 3-Phospho-D-glyceroyl phosphate <=> 3-Phospho-D-glycerate. Reaction R01512 (OL234_03990), as in step 7 of module M00001.

[Further reactions]
Acetyl-CoA => Malonyl-CoA. ATP + Acetyl-CoA + HCO3- <=> ADP + Orthophosphate + Malonyl-CoA (R00742, EC 6.4.1.2). Catalysed by acetyl-CoA carboxylase, biotin carboxylase subunit: OL234_07450; acetyl-CoA carboxylase carboxyl transferase subunit alpha: OL234_07440; acetyl-CoA carboxylase carboxyl transferase subunit beta: accD (OL234_07445); acetyl-CoA carboxylase biotin carboxyl carrier protein: accB (OL234_07460).
Fumarate <=> (S)-Malate. (S)-Malate <=> Fumarate + H2O (R01082, EC 4.2.1.2). Catalysed by fumarate hydratase, class II: OL234_09345.
Acetoacetyl-CoA <=> Acetyl-CoA. 2 Acetyl-CoA <=> CoA + Acetoacetyl-CoA (R00238, EC 2.3.1.9). Catalysed by acetyl-CoA C-acetyltransferase: OL234_01795.
D-Erythrose 4-phosphate + Glycerone phosphate => Sedoheptulose 1,7-bisphosphate. Sedoheptulose 1,7-bisphosphate <=> Glycerone phosphate + D-Erythrose 4-phosphate (R01829, EC 4.1.2.13). Catalysed by fructose-bisphosphate aldolase, class I: OL234_05660; fructose-bisphosphate aldolase, class II: OL234_07875.
Pyruvate => Phosphoenolpyruvate. ATP + Pyruvate + Orthophosphate <=> AMP + Phosphoenolpyruvate + Diphosphate (R00206, EC 2.7.9.1). Catalysed by pyruvate, orthophosphate dikinase: ppdK (OL234_08115).
Pyruvate => Oxaloacetate. ATP + Pyruvate + HCO3- <=> ADP + Orthophosphate + Oxaloacetate (R00344, EC 6.4.1.1). Catalysed by pyruvate carboxylase: OL234_07910.
Glycine => L-Serine. 5,10-Methylenetetrahydrofolate + Glycine + H2O <=> Tetrahydrofolate + L-Serine (R00945, EC 2.1.2.1). Catalysed by glycine hydroxymethyltransferase: OL234_08265.
Hydroxypyruvate => D-Glycerate. D-Glycerate + NAD+ <=> Hydroxypyruvate + NADH + H+ (R01388, EC 1.1.1.29). Catalysed by glycerate dehydrogenase: OL234_06135.
(S)-Malate <=> Pyruvate. (S)-Malate + NAD+ <=> Pyruvate + CO2 + NADH + H+ (R00214, EC 1.1.1.38). Catalysed by malate dehydrogenase (oxaloacetate-decarboxylating): OL234_10445.
Formate + Tetrahydrofolate => 10-Formyltetrahydrofolate. Tetrahydrofolate + Formate + ATP <=> ADP + Orthophosphate + 10-Formyltetrahydrofolate (R00943, EC 6.3.4.3). Catalysed by formate--tetrahydrofolate ligase: OL234_06085, OL234_06720.
10-Formyltetrahydrofolate => 5,10-Methenyltetrahydrofolate. 5,10-Methenyltetrahydrofolate + H2O <=> 10-Formyltetrahydrofolate + H+ (R01655, EC 3.5.4.9). Catalysed by methylenetetrahydrofolate dehydrogenase (NADP+) / methenyltetrahydrofolate cyclohydrolase: folD (OL234_02720); methenyltetrahydrofolate cyclohydrolase: OL234_06090.
5,10-Methenyltetrahydrofolate => 5,10-Methylenetetrahydrofolate. 5,10-Methylenetetrahydrofolate + NADP+ <=> 5,10-Methenyltetrahydrofolate + NADPH (R01220, EC 1.5.1.5). Catalysed by methylenetetrahydrofolate dehydrogenase (NADP+) / methenyltetrahydrofolate cyclohydrolase: folD.
3-Oxopropanoate => Acetyl-CoA. 3-Oxopropanoate + CoA + NAD+ <=> Acetyl-CoA + CO2 + NADH + H+ (R00705, EC 1.2.1.18, 1.2.1.27). Catalysed by malonate-semialdehyde dehydrogenase (acetylating) / methylmalonate-semialdehyde dehydrogenase: OL234_05370, OL234_05530.
3-Oxopropanoate => Acetyl-CoA. 3-Oxopropanoate + CoA + NADP+ <=> Acetyl-CoA + CO2 + NADPH + H+ (R00706, EC 1.2.1.18). Catalysed by malonate-semialdehyde dehydrogenase (acetylating) / methylmalonate-semialdehyde dehydrogenase: OL234_05370, OL234_05530.
L-Serine => O-Acetyl-L-serine. L-Serine + Acetyl-CoA <=> O-Acetyl-L-serine + CoA (R00586, EC 2.3.1.30). Catalysed by serine O-acetyltransferase: OL234_05210.
D-Ribose 5-phosphate <=> 5-Phospho-alpha-D-ribose 1-diphosphate. ATP + D-Ribose 5-phosphate <=> AMP + 5-Phospho-alpha-D-ribose 1-diphosphate (R01049, EC 2.7.6.1). Catalysed by ribose-phosphate pyrophosphokinase: OL234_00475, OL234_07415.
Pyruvate => Acetyl-CoA. Pyruvate + CoA + NAD+ <=> Acetyl-CoA + CO2 + NADH + H+ (R00209, EC 1.2.1.104). Catalysed by pyruvate dehydrogenase E1 component subunit alpha: pdhA (OL234_03050); pyruvate dehydrogenase E1 component subunit beta: OL234_03055; dihydrolipoyl dehydrogenase: lpdA; pyruvate dehydrogenase E2 component (dihydrolipoyllysine-residue acetyltransferase): OL234_03060.
2-Oxoglutarate => Succinyl-CoA. 2-Oxoglutarate + CoA + NAD+ <=> Succinyl-CoA + CO2 + NADH + H+ (R08549, EC 1.2.1.105). Catalysed by dihydrolipoyl dehydrogenase: lpdA.
alpha-D-Glucose 6-phosphate <=> beta-D-Fructose 6-phosphate (R02740, EC 5.3.1.9). Catalysed by glucose-6-phosphate isomerase: OL234_08455.
L-Serine => Ammonia + Pyruvate. L-Serine <=> Pyruvate + Ammonia (R00220, EC 4.3.1.17, 4.3.1.19). Catalysed by L-serine dehydratase: sdaAB (OL234_01380), sdaAA (OL234_01385), sdaAB (OL234_09810), sdaAA (OL234_09815); threonine dehydratase: tdcB (OL234_08750).
Ammonia => Carbamoyl phosphate. ATP + Ammonia + HCO3- <=> ADP + Carbamoyl phosphate + H2O (R00150, EC 2.7.2.2). Catalysed by carbamate kinase: arcC (OL234_03425), arcC (OL234_08370).
D-Gluconic acid => 6-Phospho-D-gluconate. ATP + D-Gluconic acid <=> ADP + 6-Phospho-D-gluconate (R01737, EC 2.7.1.12). Catalysed by gluconokinase: gntK (OL234_05730).
Formaldehyde => Formate. S-Formylglutathione + H2O <=> Formate + Glutathione (R00527, EC 3.1.2.12). Catalysed by S-formylglutathione hydrolase: fghA (OL234_06115), fghA (OL234_10960).
Formaldehyde => Formate. Glutathione + Formaldehyde <=> S-(Hydroxymethyl)glutathione (R06982, EC 4.4.1.22). Catalysed by S-(hydroxymethyl)glutathione synthase: gfa (OL234_10955).
Formaldehyde => Formate. S-(Hydroxymethyl)glutathione + NAD+ <=> S-Formylglutathione + NADH + H+ (R06983, EC 1.1.1.284). Catalysed by S-(hydroxymethyl)glutathione dehydrogenase / alcohol dehydrogenase: OL234_06120, OL234_10840.

[Modules complete in this genome]
Glycolysis, core module involving three-carbon compounds (M00002)
Pentose phosphate pathway (Pentose phosphate cycle) (M00004)
PRPP biosynthesis, ribose-5P => PRPP (M00005)
Pentose phosphate pathway, oxidative phase, glucose-6P => ribulose-5P (M00006)
Glycolysis (Embden-Meyerhof pathway), glucose => pyruvate (M00001)
Pentose phosphate pathway, non-oxidative phase, fructose-6P => ribose-5P (M00007)
Glycine cleavage system (M00621)
Phosphate acetyltransferase-acetate kinase pathway, acetyl-CoA => acetate (M00579)
Pyruvate oxidation, pyruvate => acetyl-CoA (M00307)
